AGORA2 Escherichia coli MS 198 1: Purine synthesis
Organism: Escherichia coli MS 198 1
13 reactions and 14 genes.

reaction | equation | compartment | EC | gene rule | PMID
adenylsuccinate lyase | N6-(1,2-Dicarboxyethyl)-AMP <-> AMP + Fumarate | cytosol | 4.3.2.2 | (WP_000423742.1 or HMPREF9552_RS20010) or (WP_000423742.1 or HMPREF9552_RS20010) | -
adenylosuccinate lyase | (S)-2-[5-Amino-1-(5-phospho-D-ribosyl)imidazole-4-carboxamido]succinate <-> 5-Amino-1-(5-Phospho-D-ribosyl)imidazole-4-carboxamide + Fumarate | cytosol | 4.3.2.2 | (WP_000423742.1 or HMPREF9552_RS20010) or (WP_000423742.1 or HMPREF9552_RS20010) | -
Phosphoribosylaminoimidazolecarboxamide Formyltransferase | 10-Formyltetrahydrofolate + 5-Amino-1-(5-Phospho-D-ribosyl)imidazole-4-carboxamide <-> 5-Formamido-1-(5-phospho-D-ribosyl)imidazole-4-carboxamide + 5,6,7,8-Tetrahydrofolate | cytosol | 2.1.2.3 | 749549.3.1688_12.peg | -
IMP Cyclohydrolase | H2O + IMP <-> 5-Formamido-1-(5-phospho-D-ribosyl)imidazole-4-carboxamide | cytosol | 2.1.2.3, 3.5.4.10 | 749549.3.1688_12.peg | -
Glutamine Phosphoribosyldiphosphate Amidotransferase | L-glutamine + H2O + 5-Phospho-alpha-D-ribose 1-diphosphate -> L-glutamate + Diphosphate + 5-Phospho-beta-D-ribosylamine | cytosol | 2.4.2.14 | 749549.3.1222.peg | -
phosphoribosylglycinamide synthetase | ATP + Glycine + 5-Phospho-beta-D-ribosylamine -> ADP + N1-(5-Phospho-D-ribosyl)glycinamide + H+ + phosphate | cytosol | 6.3.4.13 | 749549.3.1689.peg | -
phosphoribosylglycinamide formyltransferase, irreversible | 10-Formyltetrahydrofolate + N1-(5-Phospho-D-ribosyl)glycinamide -> N2-Formyl-N1-(5-phospho-D-ribosyl)glycinamide + H+ + 5,6,7,8-Tetrahydrofolate | cytosol | 2.1.2.2 | 749549.3.1723_3.peg or 749549.3.3125_4.peg | -
Phosphoribosylformylglycinamidine Synthase | ATP + N2-Formyl-N1-(5-phospho-D-ribosyl)glycinamide + L-glutamine + H2O -> ADP + 2-(Formamido)-N1-(5-phospho-D-ribosyl)acetamidine + L-glutamate + H+ + phosphate | cytosol | 6.3.5.3 | 749549.3.2352_5_6.peg or 749549.3.2352_5_6.peg | -
phosphoribosylaminoimidazole synthase | ATP + 2-(Formamido)-N1-(5-phospho-D-ribosyl)acetamidine -> ADP + 5-amino-1-(5-phospho-D-ribosyl)imidazole + 2 H+ + phosphate | cytosol | 6.3.3.1 | 749549.3.1724_8.peg | -
Phosphoribosylaminoimidazole carboxylase | 5-amino-1-(5-phospho-D-ribosyl)imidazole + ATP + Bicarbonate -> 5-amino-1-(5-phospho-D-ribosyl)imidazole-4-carboxylate + ADP + H+ + phosphate | cytosol | 4.1.1.21 | 749549.3.1419_9.peg | -
phosphoribosylaminoimidazolesuccinocarboxamide synthase | 5-amino-1-(5-phospho-D-ribosyl)imidazole-4-carboxylate + L-aspartate + ATP -> (S)-2-[5-Amino-1-(5-phospho-D-ribosyl)imidazole-4-carboxamido]succinate + ADP + H+ + phosphate | cytosol | 6.3.2.6 | 749549.3.1749_10.peg | -
GAR transformylase-T | ATP + Formate + N1-(5-Phospho-D-ribosyl)glycinamide -> ADP + N2-Formyl-N1-(5-phospho-D-ribosyl)glycinamide + H+ + phosphate | cytosol | 2.1.2.- | HMPREF9552_RS10845 or WP_000173461.1 | -
Insosine Kinase | ATP + Inosine -> ADP + H+ + IMP | cytosol | 2.7.1.73 | HMPREF9552_RS04930 | -

Genes: WP_000423742.1, HMPREF9552_RS20010, 749549.3.1688_12.peg, 749549.3.1419_9.peg, 749549.3.1723_3.peg, 749549.3.3125_4.peg, HMPREF9552_RS10845, WP_000173461.1, 749549.3.1222.peg, HMPREF9552_RS04930, 749549.3.1689.peg, 749549.3.1724_8.peg, 749549.3.1749_10.peg, 749549.3.2352_5_6.peg